Cardiolipin Biosynthesis CL(16:0/18:1(9Z)/22:5(7Z,10Z,13Z,16Z,19Z)/20:3(11Z,14Z,17Z)) (SMP0280673)

Organism: Mus musculus
Category: Metabolite Pathway / Metabolic

Summary
Cardiolipin (CL) is an important component of the inner mitochondrial membrane where it constitutes about 20% of the total lipid composition. It is essential for the optimal function of numerous enzymes that are involved in mitochondrial energy metabolism (Wikipedia). Cardiolipin biosynthesis occurs mainly in the mitochondria, but there also exists an alternative synthesis route for CDP-diacylglycerol that takes place in the endoplasmic reticulum. This second route may supplement this pathway. All membrane-localized enzymes are coloured dark green in the image. First, dihydroxyacetone phosphate (or glycerone phosphate) from glycolysis is used by the cytosolic enzyme glycerol-3-phosphate dehydrogenase [NAD(+)] to synthesize sn-glycerol 3-phosphate. Second, the mitochondrial outer membrane enzyme glycerol-3-phosphate acyltransferase esterifies an acyl-group to the sn-1 position of sn-glycerol 3-phosphate to form 1-acyl-sn-glycerol 3-phosphate (lysophosphatidic acid or LPA). Third, the enzyme 1-acyl-sn-glycerol-3-phosphate acyltransferase converts LPA into phosphatidic acid (PA or 1,2-diacyl-sn-glycerol 3-phosphate) by esterifying an acyl-group to the sn-2 position of the glycerol backbone. PA is then transferred to the inner mitochondrial membrane to continue cardiolipin synthesis. Fourth, magnesium-dependent phosphatidate cytidylyltransferase catalyzes the conversion of PA into CDP-diacylglycerol. Fifth, CDP-diacylglycerol--glycerol-3-phosphate 3-phosphatidyltransferase synthesizes phosphatidylglycerophosphate (PGP). Sixth, phosphatidylglycerophosphatase and protein-tyrosine phosphatase dephosphorylates PGP to form phosphatidylglycerol (PG). Last, cardiolipin synthase catalyzes the synthesis of cardiolipin by transferring a phosphatidyl group from a second CDP-diacylglycerol to PG. It requires a divalent metal cation cofactor.

Reactions among these elements
1. Dihydroxyacetone phosphate + NADH => Glycerol 3-phosphate + NAD; catalyst: Glycerol-3-phosphate dehydrogenase [NAD(+)], cytoplasmic (Gpd1)
2. LysoPA(16:0/0:0) + Oleoyl-CoA => PA(16:0/18:1(9Z)) + Coenzyme A; catalyst: 1-Acyl-sn-glycerol-3-phosphate acyltransferase epsilon (Agpat5)
3. Cytidine triphosphate + PA(16:0/18:1(9Z)) => Pyrophosphate + CDP-DG(16:0/18:1(9Z)); catalyst: Phosphatidate cytidylyltransferase 2 (Cds2)
4. CDP-DG(16:0/18:1(9Z)) + Glycerol 3-phosphate => PGP(16:0/18:1(9Z)) + Cytidine monophosphate; catalyst: CDP-diacylglycerol--glycerol-3-phosphate 3-phosphatidyltransferase, mitochondrial (Pgs1)

Proteins
Glycerol-3-phosphate dehydrogenase [NAD(+)], cytoplasmic (Gpd1, P13707); Glycerol-3-phosphate dehydrogenase [NAD(+)], cytoplasmic (Gpd1, Q5DTS5); 1-Acyl-sn-glycerol-3-phosphate acyltransferase epsilon (Agpat5, Q9D1E8); 1-acyl-sn-glycerol-3-phosphate acyltransferase epsilon (Agpat5, Q8CGN6); Phosphatidate cytidylyltransferase 2 (Cds2, Q99L43); Phosphatidate cytidylyltransferase 2 (Cds2, Q6NSU1); CDP-diacylglycerol--glycerol-3-phosphate 3-phosphatidyltransferase, mitochondrial (Pgs1, Q8BHF7); CDP-diacylglycerol--glycerol-3-phosphate 3-phosphatidyltransferase, mitochondrial (Pgs1, Q8R4R7); Phosphatidylglycerophosphatase and protein-tyrosine phosphatase 1 (Ptpmt1, Q66GT5); Phosphatidylglycerophosphatase and protein-tyrosine phosphatase 1 (Ptpmt1, Q9D622); Glycerol-3-phosphate acyltransferase; Cardiolipin synthase

Genes in the diagram
Gpam, Crls1

Metabolites
CDP-DG(16:0/18:1(9Z)); Coenzyme A; Cytidine monophosphate; Cytidine triphosphate; Dihydroxyacetone phosphate; Glycerol 3-phosphate; Hydrogen Ion; LysoPA(16:0/0:0); NAD; NADH; Oleoyl-CoA; PA(16:0/18:1(9Z)); PG(16:0/16:0); PGP(16:0/18:1(9Z)); Phosphate; Pyrophosphate; Water

References
PMID 3027100, PMID 3755721, PMID 3015943, PMID 1721057, PMID 16682971, PMID 16141072